A KEGG organism pathway
Organism: Escherichia coli O18:K1:H7 IHE3034 (ExPEC) (Prokaryotes > Bacteria > Enterobacteria > Escherichia)
Genes are placed on KEGG's reference pathway by orthology. The organism may not use every step.

[Reaction sequence 1]
Step 1: D-Fructose 6-phosphate => D-Glucosamine 6-phosphate. L-Glutamine + D-Fructose 6-phosphate <=> L-Glutamate + D-Glucosamine 6-phosphate (R00768, EC 2.6.1.16). Catalysed by glutamine---fructose-6-phosphate transaminase (isomerizing): glmS (ECOK1_4178).
Step 2: D-Glucosamine 6-phosphate <=> alpha-D-Glucosamine 1-phosphate. alpha-D-Glucosamine 1-phosphate <=> D-Glucosamine 6-phosphate (R02060, EC 5.4.2.10). Catalysed by phosphoglucosamine mutase: glmM (ECOK1_3597).
Step 3: alpha-D-Glucosamine 1-phosphate => N-Acetyl-alpha-D-glucosamine 1-phosphate. Acetyl-CoA + alpha-D-Glucosamine 1-phosphate <=> CoA + N-Acetyl-alpha-D-glucosamine 1-phosphate (R05332, EC 2.3.1.157). Catalysed by bifunctional UDP-N-acetylglucosamine pyrophosphorylase / glucosamine-1-phosphate N-acetyltransferase: glmU (ECOK1_4179).
Step 4: N-Acetyl-alpha-D-glucosamine 1-phosphate => UDP-N-acetyl-alpha-D-glucosamine. UTP + N-Acetyl-alpha-D-glucosamine 1-phosphate <=> Diphosphate + UDP-N-acetyl-alpha-D-glucosamine (R00416, EC 2.7.7.23). Catalysed by bifunctional UDP-N-acetylglucosamine pyrophosphorylase / glucosamine-1-phosphate N-acetyltransferase: glmU.
Step 5: UDP-N-acetyl-alpha-D-glucosamine => UDP-N-acetyl-3-(1-carboxyvinyl)-D-glucosamine. Phosphoenolpyruvate + UDP-N-acetyl-alpha-D-glucosamine <=> UDP-N-acetyl-3-(1-carboxyvinyl)-D-glucosamine + Orthophosphate (R00660, EC 2.5.1.7). Catalysed by UDP-N-acetylglucosamine 1-carboxyvinyltransferase: murA (ECOK1_3610).
Step 6: UDP-N-acetyl-3-(1-carboxyvinyl)-D-glucosamine => UDP-N-acetylmuramate. UDP-N-acetylmuramate + NAD+ <=> UDP-N-acetyl-3-(1-carboxyvinyl)-D-glucosamine + NADH + H+ (R03191, EC 1.3.1.98). Catalysed by UDP-N-acetylmuramate dehydrogenase: murB (ECOK1_4448). Alternatively: UDP-N-acetylmuramate + NADP+ <=> UDP-N-acetyl-3-(1-carboxyvinyl)-D-glucosamine + NADPH + H+ (R03192, EC 1.3.1.98). Catalysed by UDP-N-acetylmuramate dehydrogenase: murB.

[Reaction sequence 2]
Step 1: alpha-D-Glucose => alpha-D-Glucose 6-phosphate. ATP + alpha-D-Glucose <=> ADP + alpha-D-Glucose 6-phosphate (R01786, EC 2.7.1.2). Catalysed by glucokinase: glk (ECOK1_2704).
Step 2: alpha-D-Glucose 6-phosphate <=> D-Glucose 1-phosphate. D-Glucose 1-phosphate <=> alpha-D-Glucose 6-phosphate (R00959, EC 5.4.2.2). Catalysed by phosphoglucomutase: pgm (ECOK1_0699).
Step 3: D-Glucose 1-phosphate <=> UDP-glucose. UTP + D-Glucose 1-phosphate <=> Diphosphate + UDP-glucose (R00289, EC 2.7.7.9). Catalysed by UTP--glucose-1-phosphate uridylyltransferase: galU (ECOK1_1390), galF (ECOK1_2270).

[Reaction sequence 3]
Step 1: D-Fructose 6-phosphate <=> D-Mannose 6-phosphate. D-Mannose 6-phosphate <=> D-Fructose 6-phosphate (R00772, EC 5.3.1.8). Catalysed by mannose-6-phosphate isomerase: manA (ECOK1_1731).
Step 2: D-Mannose 6-phosphate <=> D-Mannose 1-phosphate (R01818, EC 5.4.2.8). Catalysed by phosphomannomutase: cpsG (ECOK1_2276).
Step 3: D-Mannose 1-phosphate <=> GDP-mannose. GTP + D-Mannose 1-phosphate <=> Diphosphate + GDP-mannose (R00885, EC 2.7.7.13). Catalysed by mannose-1-phosphate guanylyltransferase: cpsB (ECOK1_2277).

[Reaction sequence 4]
Step 1: alpha-D-Galactose => alpha-D-Galactose 1-phosphate. ATP + alpha-D-Galactose <=> ADP + alpha-D-Galactose 1-phosphate (R01092, EC 2.7.1.6). Catalysed by galactokinase: galK (ECOK1_0757).
Step 2: alpha-D-Galactose 1-phosphate <=> UDP-alpha-D-galactose. UDP-glucose + alpha-D-Galactose 1-phosphate <=> D-Glucose 1-phosphate + UDP-alpha-D-galactose (R00955, EC 2.7.7.12). Catalysed by UDPglucose--hexose-1-phosphate uridylyltransferase: galT (ECOK1_0758).

[Further reactions]
* 1,6-Anhydro-N-acetyl-beta-muramate => N-Acetylmuramic acid 6-phosphate. ATP + 1,6-Anhydro-N-acetyl-beta-muramate + H2O <=> ADP + N-Acetylmuramic acid 6-phosphate (R12755, EC 2.7.1.170). Catalysed by anhydro-N-acetylmuramic acid kinase: ECOK1_1758.
* UDP-glucose => UDP-glucuronate. UDP-glucose + H2O + 2 NAD+ <=> UDP-glucuronate + 2 NADH + 2 H+ (R00286, EC 1.1.1.22). Catalysed by UDPglucose 6-dehydrogenase: ugd (ECOK1_2258).
* N-Acetyl-D-glucosamine => N-Acetyl-D-glucosamine 6-phosphate. ATP + N-Acetyl-D-glucosamine <=> ADP + N-Acetyl-D-glucosamine 6-phosphate (R01201, EC 2.7.1.59). Catalysed by N-acetylglucosamine kinase: nagK (ECOK1_1227).
* UDP-glucose <=> UDP-alpha-D-galactose (R00291, EC 5.1.3.2). Catalysed by UDP-glucose 4-epimerase: galE (ECOK1_0759).
* D-Glucosamine 6-phosphate => D-Fructose 6-phosphate. D-Glucosamine 6-phosphate + H2O <=> D-Fructose 6-phosphate + Ammonia (R00765, EC 3.5.99.6). Catalysed by glucosamine-6-phosphate deaminase: nagB (ECOK1_0678).
* UDP-N-acetyl-alpha-D-glucosamine <=> UDP-N-acetyl-D-mannosamine (R00420, EC 5.1.3.14). Catalysed by UDP-N-acetylglucosamine 2-epimerase (non-hydrolysing): ECOK1_4232.
* Chitin => N-Acetyl-D-glucosamine. Chitin + H2O <=> N-Acetyl-D-glucosamine + Chitin (R01206, EC 3.2.1.14). Catalysed by bifunctional chitinase/lysozyme: chiA (ECOK1_3757).
* N-Acetyl-D-mannosamine => N-Acetyl-D-mannosamine 6-phosphate. ATP + N-Acetyl-D-mannosamine <=> ADP + N-Acetyl-D-mannosamine 6-phosphate (R02705, EC 2.7.1.60). Catalysed by N-acylmannosamine kinase: ECOK1_3636.
* N-Acetyl-D-mannosamine 6-phosphate <=> N-Acetyl-D-glucosamine 6-phosphate. N-Acetyl-D-glucosamine 6-phosphate <=> N-Acetyl-D-mannosamine 6-phosphate (R02087, EC 5.1.3.9). Catalysed by N-acylglucosamine-6-phosphate 2-epimerase: ECOK1_3637.
* N-Acetyl-D-glucosamine 6-phosphate => D-Glucosamine 6-phosphate. N-Acetyl-D-glucosamine 6-phosphate + H2O <=> D-Glucosamine 6-phosphate + Acetate (R02059, EC 3.5.1.25). Catalysed by N-acetylglucosamine-6-phosphate deacetylase: nagA (ECOK1_0677).
* N-Acetyl-D-glucosamine => N-Acetyl-D-glucosamine 6-phosphate. Protein N(pi)-phospho-L-histidine + N-Acetyl-D-glucosamine <=> Protein histidine + N-Acetyl-D-glucosamine 6-phosphate (R05199, EC 2.7.1.193). Catalysed by sugar PTS system EIIA component: crr (ECOK1_2734); N-acetylglucosamine PTS system EIICBA or EIICB component: nagE (ECOK1_0680).
* Chitin => Chitobiose. Chitin + H2O <=> Chitobiose + Chitin (R02334, EC 3.2.1.14). Catalysed by bifunctional chitinase/lysozyme: chiA.
* Chitobiose => N-Acetyl-D-glucosamine. Chitobiose + H2O <=> 2 N-Acetyl-D-glucosamine (R00022, EC 3.2.1.52). Catalysed by beta-N-acetylhexosaminidase: nagZ (ECOK1_1215).
* N-Acetylmuramic acid 6-phosphate <=> N-Acetyl-D-glucosamine 6-phosphate. (R)-Lactate + N-Acetyl-D-glucosamine 6-phosphate <=> N-Acetylmuramic acid 6-phosphate + H2O (R08555, EC 4.2.1.126). Catalysed by N-acetylmuramic acid 6-phosphate etherase: murQ (ECOK1_2743).
* N-Acetylmuramate => N-Acetylmuramic acid 6-phosphate. N-Acetylmuramate + Protein N(pi)-phospho-L-histidine <=> N-Acetylmuramic acid 6-phosphate + Protein histidine (R08559, EC 2.7.1.192). Catalysed by sugar PTS system EIIA component: crr; N-acetylmuramic acid PTS system EIICB component: murP (ECOK1_2744).
* alpha-D-Glucose 6-phosphate <=> beta-D-Fructose 6-phosphate (R02740, EC 5.3.1.9). Catalysed by glucose-6-phosphate isomerase: pgi (ECOK1_4510).
* alpha-D-Glucose 6-phosphate <=> D-Fructose 6-phosphate (R13199, EC 5.3.1.9). Catalysed by glucose-6-phosphate isomerase: pgi.
* D-Glucose 1-phosphate <=> ADP-glucose. ATP + D-Glucose 1-phosphate <=> Diphosphate + ADP-glucose (R00948, EC 2.7.7.27). Catalysed by glucose-1-phosphate adenylyltransferase: glgC (ECOK1_3855).
* D-Mannose => D-Mannose 6-phosphate. Protein N(pi)-phospho-L-histidine + D-Mannose <=> Protein histidine + D-Mannose 6-phosphate (R02630, EC 2.7.1.191). Catalysed by mannose PTS system EIIAB component: manX (ECOK1_1934); mannose PTS system EIIC component: manY (ECOK1_1935); mannose PTS system EIID component: manZ (ECOK1_1936).
* GDP-L-fucose <=> GDP-4-dehydro-6-deoxy-D-mannose. GDP-L-fucose + NADP+ <=> GDP-4-dehydro-6-deoxy-D-mannose + NADPH + H+ (R05692, EC 1.1.1.271). Catalysed by GDP-L-fucose synthase: fcl (ECOK1_2280).
* D-Fructose => D-Fructose 6-phosphate. ATP + D-Fructose <=> ADP + D-Fructose 6-phosphate (R00760, EC 2.7.1.4). Catalysed by fructokinase: mak (ECOK1_0374), ECOK1_4099.
* D-Glucose => alpha-D-Glucose 6-phosphate. Protein N(pi)-phospho-L-histidine + D-Glucose <=> Protein histidine + alpha-D-Glucose 6-phosphate (R02738, EC 2.7.1.199). Catalysed by sugar PTS system EIIA component: crr; glucose PTS system EIICB or EIICBA component: ptsG (ECOK1_1208); maltose/glucose PTS system EIICB component: malX (ECOK1_1739), ECOK1_3218; glucose PTS system EIICBA or EIICB component: ptsG (ECOK1_4283).

[Other genes on the map]
* neuB (ECOK1_3369): sialic acid synthase [K01654; EC 2.5.1.56]
* nanA (ECOK1_3639): N-acetylneuraminate lyase [K01639; EC 4.1.3.3]
* neuA (ECOK1_3368): N-acylneuraminate cytidylyltransferase [K00983; EC 2.7.7.43]
* wecC (ECOK1_4233): UDP-N-acetyl-D-mannosamine dehydrogenase [K02472; EC 1.1.1.336]
* arnA (ECOK1_2491): UDP-glucuronic acid decarboxylase/UDP-4-amino-4-deoxy-L-arabinose formyltransferase [K10011; EC 2.1.2.13, 1.1.1.305]
* arnB (ECOK1_2489): UDP-4-amino-4-deoxy-L-arabinose--oxoglutarate aminotransferase [K07806; EC 2.6.1.87]
* arnC (ECOK1_2490): undecaprenyl-phosphate 4-deoxy-4-formamido-L-arabinose transferase [K10012; EC 2.4.2.53]
* ECOK1_2492: polysaccharide deacetylase domain protein [K13014; EC 3.5.1.-]
* gmd (ECOK1_2281): GDP-mannose 4,6-dehydratase [K01711; EC 4.2.1.47]

The pathway described above: Amino sugar and nucleotide sugar metabolism - Escherichia coli O18:K1:H7 IHE3034 (ExPEC)
KEGG pathway eih00520
Class: Metabolism > Glycan biosynthesis and metabolism

[Modules complete in this genome]
* UDP-Glc biosynthesis, Glc => UDP-Glc (M00549)
* UDP-Gal biosynthesis, Gal => UDP-Gal (M00554)
* UDP-GlcNAc biosynthesis, prokaryotes, Fru-6P => UDP-GlcNAc (M00909)
* UDP-MurNAc biosynthesis, Fru-6P => UDP-MurNAc (M00995)
* GDP-Man biosynthesis, Fru-6P => GDP-Man (M01000)
